Glyoxylate and dicarboxylate metabolism in Micromonospora aurantiaca ATCC 27029
Subsystem of KBase model GCF_000145235.1, a genome-scale metabolic model of Micromonospora aurantiaca ATCC 27029. It holds 7 reactions and 19 genes.
The model file names no subsystems; reactions are grouped by the subsystem or pathway that their identifiers have in BiGG, VMH, KEGG or MetaCyc, so a group may be only a fragment of its pathway.

- NADP + (R)-3-Hydroxybutanoyl-CoA <-> NADPH + H+ + Acetoacetyl-CoA in the cytosol. (R)-3-Hydroxybutanoyl-CoA:NADP+ oxidoreductase (EC 1.1.1.36), encoded by MICAU_RS19935.
- 2 H2O2 -> 2 H2O + O2 in the cytosol. hydrogen-peroxide:hydrogen-peroxide oxidoreductase (EC 1.11.1.21, 1.11.1.6), encoded by MICAU_RS10215 and MICAU_RS18405.
- 4-Hydroxy-2-oxoglutarate <-> Pyruvate + Glyoxalate in the cytosol. 4-hydroxy-2-oxoglutarate glyoxylate-lyase (pyruvate-forming) (EC 4.1.3.16, 4.1.3.42), encoded by MICAU_RS17605.
- H2O + NAD + Glyoxalate <-> NADH + 2 H+ + Oxalate in the cytosol. aldehyde dehydrogenase (glyoxylate, NAD), encoded by MICAU_RS04870 and MICAU_RS25380 and MICAU_RS04010 and MICAU_RS11370 and MICAU_RS11060 and MICAU_RS04920 and MICAU_RS10720 and MICAU_RS04005.
- 2 L-Glutamate + 2 Oxidizedferredoxin <-> 2-Oxoglutarate + L-Glutamine + 2 H+ + 2 Reducedferredoxin in the cytosol. L-Glutamate:ferredoxin oxidoreductase (transaminating) (EC 1.4.7.1), encoded by MICAU_RS18155.
- NAD + Formate -> NADH + CO2 in the cytosol. Formate:NAD+ oxidoreductase (EC 1.17.1.9, 1.2.1.2), encoded by (MICAU_RS16115 and MICAU_RS16110) or MICAU_RS16105 or MICAU_RS13850 or MICAU_RS31125.
- H2O + 2-Phosphoglycolate -> Phosphate + Glycolate in the cytosol. 2-Phosphoglycolate phosphohydrolase (EC 3.1.3.18), encoded by MICAU_RS17300.